Metabolic pathways - Protaetiibacter sp. SSC-01 (part 2 of 3)
KEGG pathway proa01100
Organism: Protaetiibacter sp. SSC-01 (Prokaryotes > Bacteria > Actinomycetota > Protaetiibacter)
The steps and any description are KEGG's general ones. This genome's genes are matched to them by orthology.
Only part of this genome's gene assignments is listed here.

[Glycogen biosynthesis, glucose-1P => glycogen/starch (module M00854, partly present)]
(1) D-Glucose 1-phosphate <=> UDP-glucose. UTP + D-Glucose 1-phosphate <=> Diphosphate + UDP-glucose (R00289, EC 2.7.7.9). Catalysed by UTP--glucose-1-phosphate uridylyltransferase: galU (H4J02_02865).
(2) UDP-glucose <=> Amylose. Reaction R00292.
(3) From the substrate of step 1: D-Glucose 1-phosphate <=> ADP-glucose. ATP + D-Glucose 1-phosphate <=> Diphosphate + ADP-glucose (R00948, EC 2.7.7.27). Catalysed by glucose-1-phosphate adenylyltransferase: glgC (H4J02_07065).
(4) ADP-glucose <=> Amylose. Reaction R02421.
(5) Amylose <=> Starch (R02110, EC 2.4.1.18). Catalysed by 1,4-alpha-glucan branching enzyme: glgB (H4J02_09810).

[Proline metabolism (module M00972, partly present)]
(1) L-Ornithine <=> L-Glutamate 5-semialdehyde. L-Ornithine + 2-Oxoglutarate <=> L-Glutamate 5-semialdehyde + L-Glutamate (R00667, EC 2.6.1.13). Catalysed by ornithine--oxo-acid transaminase: rocD (H4J02_13415).
(2) L-Glutamate 5-semialdehyde <=> (S)-1-Pyrroline-5-carboxylate. L-Glutamate 5-semialdehyde <=> (S)-1-Pyrroline-5-carboxylate + H2O (R03314). Non-enzymatic.
(3) (S)-1-Pyrroline-5-carboxylate <=> L-Proline. L-Proline + NAD+ <=> (S)-1-Pyrroline-5-carboxylate + NADH + H+ (R01248, EC 1.5.1.2). Catalysed by pyrroline-5-carboxylate reductase: proC. Alternatively: Reaction R01251 (proC), as in step 4 of module M00015.
(4) L-Proline <=> (S)-1-Pyrroline-5-carboxylate. Reaction R01253.

[Serine biosynthesis, glycerate-3P => serine (module M00020, partly present)]
(1) 3-Phospho-D-glycerate <=> 3-Phosphonooxypyruvate. 3-Phospho-D-glycerate + NAD+ <=> 3-Phosphonooxypyruvate + NADH + H+ (R01513, EC 1.1.1.95). Catalysed by D-3-phosphoglycerate dehydrogenase / 2-oxoglutarate reductase: H4J02_10870.
(2) 3-Phosphonooxypyruvate <=> O-Phospho-L-serine. Reaction R04173.
(3) O-Phospho-L-serine <=> L-Serine. O-Phospho-L-serine + H2O <=> L-Serine + Orthophosphate (R00582, EC 3.1.3.3). Catalysed by phosphoserine phosphatase: serB (H4J02_07070).

[Further reactions]
  Acetyl-[acyl-carrier protein] + Malonyl-[acyl-carrier protein] <=> Acetoacetyl-[acp]. Acetyl-[acyl-carrier protein] + Malonyl-[acyl-carrier protein] <=> Acetoacetyl-[acp] + CO2 + Acyl-carrier protein (R04355, EC 2.3.1.179). Catalysed by 3-oxoacyl-[acyl-carrier-protein] synthase II: fabF (H4J02_08045).
  Acetoacetyl-[acp] <=> (3R)-3-Hydroxybutanoyl-[acyl-carrier protein]. (3R)-3-Hydroxybutanoyl-[acyl-carrier protein] + NADP+ <=> Acetoacetyl-[acp] + NADPH + H+ (R04533, EC 1.1.1.100). Catalysed by 3-oxoacyl-[acyl-carrier protein] reductase: fabG (H4J02_07075).
  Butyryl-[acp] + Malonyl-[acyl-carrier protein] <=> 3-Oxohexanoyl-[acp]. Butyryl-[acp] + Malonyl-[acyl-carrier protein] <=> 3-Oxohexanoyl-[acp] + CO2 + Acyl-carrier protein (R04952, EC 2.3.1.179). Catalysed by 3-oxoacyl-[acyl-carrier-protein] synthase II: fabF.
  3-Oxohexanoyl-[acp] <=> (3R)-3-Hydroxyhexanoyl-[acyl-carrier protein]. (3R)-3-Hydroxyhexanoyl-[acyl-carrier protein] + NADP+ <=> 3-Oxohexanoyl-[acp] + NADPH + H+ (R04953, EC 1.1.1.100). Catalysed by 3-oxoacyl-[acyl-carrier protein] reductase: fabG.
  Hexanoyl-[acp] + Malonyl-[acyl-carrier protein] <=> 3-Oxooctanoyl-[acp]. Hexanoyl-[acp] + Malonyl-[acyl-carrier protein] <=> 3-Oxooctanoyl-[acp] + CO2 + Acyl-carrier protein (R04957, EC 2.3.1.179). Catalysed by 3-oxoacyl-[acyl-carrier-protein] synthase II: fabF.
  3-Oxooctanoyl-[acp] <=> (3R)-3-Hydroxyoctanoyl-[acyl-carrier protein]. (3R)-3-Hydroxyoctanoyl-[acyl-carrier protein] + NADP+ <=> 3-Oxooctanoyl-[acp] + NADPH + H+ (R04536, EC 1.1.1.100). Catalysed by 3-oxoacyl-[acyl-carrier protein] reductase: fabG.
  Octanoyl-[acp] + Malonyl-[acyl-carrier protein] <=> 3-Oxodecanoyl-[acp]. Octanoyl-[acp] + Malonyl-[acyl-carrier protein] <=> 3-Oxodecanoyl-[acp] + CO2 + Acyl-carrier protein (R04960, EC 2.3.1.179). Catalysed by 3-oxoacyl-[acyl-carrier-protein] synthase II: fabF.
  3-Oxodecanoyl-[acp] <=> (3R)-3-Hydroxydecanoyl-[acyl-carrier protein]. (3R)-3-Hydroxydecanoyl-[acyl-carrier protein] + NADP+ <=> 3-Oxodecanoyl-[acp] + NADPH (R04534, EC 1.1.1.100). Catalysed by 3-oxoacyl-[acyl-carrier protein] reductase: fabG.
  Decanoyl-[acp] + Malonyl-[acyl-carrier protein] <=> 3-Oxododecanoyl-[acp]. Decanoyl-[acp] + Malonyl-[acyl-carrier protein] <=> 3-Oxododecanoyl-[acp] + CO2 + Acyl-carrier protein (R04963, EC 2.3.1.179). Catalysed by 3-oxoacyl-[acyl-carrier-protein] synthase II: fabF.
  3-Oxododecanoyl-[acp] <=> (3R)-3-Hydroxydodecanoyl-[acyl-carrier protein]. (3R)-3-Hydroxydodecanoyl-[acyl-carrier protein] + NADP+ <=> 3-Oxododecanoyl-[acp] + NADPH + H+ (R04964, EC 1.1.1.100). Catalysed by 3-oxoacyl-[acyl-carrier protein] reductase: fabG.
  Dodecanoyl-[acyl-carrier protein] + Malonyl-[acyl-carrier protein] <=> 3-Oxotetradecanoyl-[acp]. Dodecanoyl-[acyl-carrier protein] + Malonyl-[acyl-carrier protein] <=> 3-Oxotetradecanoyl-[acp] + CO2 + Acyl-carrier protein (R04726, EC 2.3.1.179). Catalysed by 3-oxoacyl-[acyl-carrier-protein] synthase II: fabF.
  3-Oxotetradecanoyl-[acp] <=> (3R)-3-Hydroxytetradecanoyl-[acyl-carrier protein]. (3R)-3-Hydroxytetradecanoyl-[acyl-carrier protein] + NADP+ <=> 3-Oxotetradecanoyl-[acp] + NADPH + H+ (R04566, EC 1.1.1.100). Catalysed by 3-oxoacyl-[acyl-carrier protein] reductase: fabG.
  Tetradecanoyl-[acp] + Malonyl-[acyl-carrier protein] <=> 3-Oxohexadecanoyl-[acp]. Tetradecanoyl-[acp] + Malonyl-[acyl-carrier protein] <=> 3-Oxohexadecanoyl-[acp] + CO2 + Acyl-carrier protein (R04968, EC 2.3.1.179). Catalysed by 3-oxoacyl-[acyl-carrier-protein] synthase II: fabF.
  3-Oxohexadecanoyl-[acp] <=> (3R)-3-Hydroxypalmitoyl-[acyl-carrier protein]. (3R)-3-Hydroxypalmitoyl-[acyl-carrier protein] + NADP+ <=> 3-Oxohexadecanoyl-[acp] + NADPH + H+ (R04543, EC 1.1.1.100). Catalysed by 3-oxoacyl-[acyl-carrier protein] reductase: fabG.
  3-Oxopalmitoyl-CoA <=> Tetradecanoyl-CoA + Acetyl-CoA. Tetradecanoyl-CoA + Acetyl-CoA <=> CoA + 3-Oxopalmitoyl-CoA (R03991, EC 2.3.1.16). Catalysed by acetyl-CoA acyltransferase: H4J02_07745.
  3-Oxotetradecanoyl-CoA <=> Lauroyl-CoA + Acetyl-CoA. Lauroyl-CoA + Acetyl-CoA <=> CoA + 3-Oxotetradecanoyl-CoA (R03858, EC 2.3.1.16). Catalysed by acetyl-CoA acyltransferase: H4J02_07745.
  3-Oxododecanoyl-CoA <=> Decanoyl-CoA + Acetyl-CoA. Decanoyl-CoA + Acetyl-CoA <=> CoA + 3-Oxododecanoyl-CoA (R04742, EC 2.3.1.16). Catalysed by acetyl-CoA acyltransferase: H4J02_07745.
  3-Oxodecanoyl-CoA <=> Octanoyl-CoA + Acetyl-CoA. Octanoyl-CoA + Acetyl-CoA <=> CoA + 3-Oxodecanoyl-CoA (R03778, EC 2.3.1.16). Catalysed by acetyl-CoA acyltransferase: H4J02_07745.
  3-Oxooctanoyl-CoA <=> Hexanoyl-CoA + Acetyl-CoA. Hexanoyl-CoA + Acetyl-CoA <=> CoA + 3-Oxooctanoyl-CoA (R04747, EC 2.3.1.16). Catalysed by acetyl-CoA acyltransferase: H4J02_07745.
  3-Oxohexanoyl-CoA <=> Butanoyl-CoA + Acetyl-CoA. Acetyl-CoA + Butanoyl-CoA <=> CoA + 3-Oxohexanoyl-CoA (R01177, EC 2.3.1.16). Catalysed by acetyl-CoA acyltransferase: H4J02_07745.
  Acetoacetyl-CoA <=> Acetyl-CoA. 2 Acetyl-CoA <=> CoA + Acetoacetyl-CoA (R00238, EC 2.3.1.16). Catalysed by acetyl-CoA acyltransferase: H4J02_07745.
  Propanoyl-CoA <=> (S)-Methylmalonyl-CoA. ATP + Propanoyl-CoA + HCO3- <=> ADP + Orthophosphate + (S)-Methylmalonyl-CoA (R01859, EC 6.4.1.3). Catalysed by propionyl-CoA/long-chain acyl-CoA carboxylase carboxyl transferase subunit: H4J02_11430.
  Succinate <=> Fumarate. Quinone + Succinate <=> Hydroquinone + Fumarate (R02164, EC 1.3.5.1). Catalysed by succinate dehydrogenase membrane anchor subunit: H4J02_11560.
  Catechol <=> 2-Hydroxymuconate semialdehyde. Catechol + Oxygen <=> 2-Hydroxymuconate semialdehyde (R00816, EC 1.13.11.2). Catalysed by catechol 2,3-dioxygenase: H4J02_00670.
  4-Methylcatechol <=> 2-Hydroxy-5-methyl-cis,cis-muconic semialdehyde. 4-Methylcatechol + Oxygen <=> 2-Hydroxy-5-methyl-cis,cis-muconic semialdehyde (R05295, EC 1.13.11.2). Catalysed by catechol 2,3-dioxygenase: H4J02_00670.
  3-Oxo-OPC8-CoA <=> OPC6-CoA. OPC6-CoA + Acetyl-CoA <=> CoA + 3-Oxo-OPC8-CoA (R07891, EC 2.3.1.16). Catalysed by acetyl-CoA acyltransferase: H4J02_07745.
  3-Oxo-OPC6-CoA <=> OPC4-CoA. OPC4-CoA + Acetyl-CoA <=> CoA + 3-Oxo-OPC6-CoA (R07895, EC 2.3.1.16). Catalysed by acetyl-CoA acyltransferase: H4J02_07745.
  3-Oxo-OPC4-CoA <=> (+)-7-Isojasmonic acid CoA. (+)-7-Isojasmonic acid CoA + Acetyl-CoA <=> CoA + 3-Oxo-OPC4-CoA (R07899, EC 2.3.1.16). Catalysed by acetyl-CoA acyltransferase: H4J02_07745.
  Succinate <=> Succinyl-CoA. ATP + Succinate + CoA <=> ADP + Orthophosphate + Succinyl-CoA (R00405, EC 6.2.1.5). Catalysed by succinyl-CoA synthetase alpha subunit: sucD (H4J02_02205); succinyl-CoA synthetase beta subunit: sucC (H4J02_02200).
  2-Oxoglutarate <=> L-Glutamate. L-Glutamate + NADP+ + H2O <=> 2-Oxoglutarate + Ammonia + NADPH + H+ (R00248, EC 1.4.1.13, 1.4.1.4). Catalysed by glutamate dehydrogenase (NADP+): gdhA (H4J02_07935); glutamate synthase (NADPH) large chain: gltB (H4J02_07360).
  3-Phospho-D-glyceroyl phosphate <=> D-Glyceraldehyde 3-phosphate. D-Glyceraldehyde 3-phosphate + Orthophosphate + NAD+ <=> 3-Phospho-D-glyceroyl phosphate + NADH + H+ (R01061, EC 1.2.1.12). Catalysed by glyceraldehyde 3-phosphate dehydrogenase (phosphorylating): gap (H4J02_00645), gap (H4J02_07205).
  D-Fructose 1,6-bisphosphate <=> D-Fructose 6-phosphate. D-Fructose 1,6-bisphosphate + H2O <=> D-Fructose 6-phosphate + Orthophosphate (R00762, EC 3.1.3.11). Catalysed by fructose-1,6-bisphosphatase II: glpX (H4J02_03060).
  Isopentenyl diphosphate <=> Dimethylallyl diphosphate (R01123, EC 5.3.3.2). Catalysed by isopentenyl-diphosphate Delta-isomerase: idi (H4J02_13545).
  2-Phospho-D-glycerate <=> Phosphoenolpyruvate. 2-Phospho-D-glycerate <=> Phosphoenolpyruvate + H2O (R00658, EC 4.2.1.11). Catalysed by enolase 1/2/3: eno (H4J02_10370).
  Phosphoenolpyruvate <=> Pyruvate. ATP + Pyruvate <=> ADP + Phosphoenolpyruvate (R00200, EC 2.7.1.40). Catalysed by pyruvate kinase: pyk (H4J02_07350).
  5-Aminopentanoate <=> 5-Oxopentanoate. 5-Aminopentanoate + 2-Oxoglutarate <=> 5-Oxopentanoate + L-Glutamate (R02274, EC 2.6.1.48). Catalysed by 4-aminobutyrate aminotransferase / (S)-3-amino-2-methylpropionate transaminase / 5-aminovalerate transaminase: gabT (H4J02_06005), gabT (H4J02_06020).
  Isochorismate <=> 2-Succinyl-5-enolpyruvyl-6-hydroxy-3-cyclohexene-1-carboxylate. Isochorismate + 2-Oxoglutarate <=> 2-Succinyl-5-enolpyruvyl-6-hydroxy-3-cyclohexene-1-carboxylate + CO2 (R08165, EC 2.2.1.9). Catalysed by 2-succinyl-5-enolpyruvyl-6-hydroxy-3-cyclohexene-1-carboxylate synthase: menD (H4J02_12525).
  Glycine <=> L-Serine. 5,10-Methylenetetrahydrofolate + Glycine + H2O <=> Tetrahydrofolate + L-Serine (R00945, EC 2.1.2.1). Catalysed by glycine hydroxymethyltransferase: H4J02_02390.
  5-Aminolevulinate <=> Porphobilinogen. 2 5-Aminolevulinate <=> Porphobilinogen + 2 H2O (R00036, EC 4.2.1.24). Catalysed by porphobilinogen synthase: hemB (H4J02_00345).
  Porphobilinogen <=> Hydroxymethylbilane. 4 Porphobilinogen + H2O <=> Hydroxymethylbilane + 4 Ammonia (R00084, EC 2.5.1.61). Catalysed by hydroxymethylbilane synthase: hemC (H4J02_00335).
  Uroporphyrinogen III <=> Coproporphyrinogen III. Uroporphyrinogen III <=> Coproporphyrinogen III + 4 CO2 (R03197, EC 4.1.1.37). Catalysed by uroporphyrinogen decarboxylase: hemE (H4J02_00300).
  Malonyl-[acp] methyl ester <=> 3-Ketoglutaryl-[acp] methyl ester. Malonyl-[acp] methyl ester + Malonyl-[acyl-carrier protein] <=> 3-Ketoglutaryl-[acp] methyl ester + CO2 + Acyl-carrier protein (R10115, EC 2.3.1.179). Catalysed by 3-oxoacyl-[acyl-carrier-protein] synthase II: fabF.
  3-Ketoglutaryl-[acp] methyl ester <=> 3-Hydroxyglutaryl-[acp] methyl ester. 3-Ketoglutaryl-[acp] methyl ester + NADPH + H+ <=> 3-Hydroxyglutaryl-[acp] methyl ester + NADP+ (R10116, EC 1.1.1.100). Catalysed by 3-oxoacyl-[acyl-carrier protein] reductase: fabG.
  Glutaryl-[acp] methyl ester <=> 3-Ketopimeloyl-[acp] methyl ester. Glutaryl-[acp] methyl ester + Malonyl-[acyl-carrier protein] <=> 3-Ketopimeloyl-[acp] methyl ester + CO2 + Acyl-carrier protein (R10119, EC 2.3.1.179). Catalysed by 3-oxoacyl-[acyl-carrier-protein] synthase II: fabF.
  3-Ketopimeloyl-[acp] methyl ester <=> 3-Hydroxypimeloyl-[acp] methyl ester. 3-Ketopimeloyl-[acp] methyl ester + NADPH + H+ <=> 3-Hydroxypimeloyl-[acp] methyl ester + NADP+ (R10120, EC 1.1.1.100). Catalysed by 3-oxoacyl-[acyl-carrier protein] reductase: fabG.
  GTP <=> 2,5-Diamino-6-(5-phospho-D-ribosylamino)pyrimidin-4(3H)-one. GTP + 4 H2O <=> Formate + 2,5-Diamino-6-(5-phospho-D-ribosylamino)pyrimidin-4(3H)-one + 2 Orthophosphate (R00425, EC 3.5.4.25). Catalysed by 3,4-dihydroxy 2-butanone 4-phosphate synthase / GTP cyclohydrolase II: ribB (H4J02_11610).
  2,5-Diamino-6-(5-phospho-D-ribosylamino)pyrimidin-4(3H)-one <=> 5-Amino-6-(5'-phosphoribosylamino)uracil. 2,5-Diamino-6-(5-phospho-D-ribosylamino)pyrimidin-4(3H)-one + H2O <=> 5-Amino-6-(5'-phosphoribosylamino)uracil + Ammonia (R03459, EC 3.5.4.26). Catalysed by diaminohydroxyphosphoribosylaminopyrimidine deaminase / 5-amino-6-(5-phosphoribosylamino)uracil reductase: ribD (H4J02_11600).
  5-Amino-6-(5'-phosphoribosylamino)uracil <=> 5-Amino-6-(5'-phospho-D-ribitylamino)uracil. 5-Amino-6-(5'-phospho-D-ribitylamino)uracil + NADP+ <=> 5-Amino-6-(5'-phosphoribosylamino)uracil + NADPH + H+ (R03458, EC 1.1.1.193). Catalysed by diaminohydroxyphosphoribosylaminopyrimidine deaminase / 5-amino-6-(5-phosphoribosylamino)uracil reductase: ribD.
  D-Ribulose 5-phosphate <=> L-3,4-Dihydroxybutan-2-one 4-phosphate. D-Ribulose 5-phosphate <=> L-3,4-Dihydroxybutan-2-one 4-phosphate + Formate (R07281, EC 4.1.99.12). Catalysed by 3,4-dihydroxy 2-butanone 4-phosphate synthase / GTP cyclohydrolase II: ribB.
  Thiamin monophosphate <=> Thiamin diphosphate. ATP + Thiamin monophosphate <=> ADP + Thiamin diphosphate (R00617, EC 2.7.4.16). Catalysed by thiamine-monophosphate kinase: thiL (H4J02_03760).
  Demethylmenaquinol <=> Menaquinol. Demethylmenaquinol + S-Adenosyl-L-methionine <=> Menaquinol + S-Adenosyl-L-homocysteine (R09736, EC 2.1.1.163). Catalysed by demethylmenaquinone methyltransferase / 2-methoxy-6-polyprenyl-1,4-benzoquinol methylase: H4J02_12495.
  2-Methoxy-6-all-trans-polyprenyl-1,4-benzoquinol <=> 5-Methoxy-2-methyl-3-(all-trans-polyprenyl)benzene-1,4-diol. S-Adenosyl-L-methionine + 2-Methoxy-6-all-trans-polyprenyl-1,4-benzoquinol <=> S-Adenosyl-L-homocysteine + 5-Methoxy-2-methyl-3-(all-trans-polyprenyl)benzene-1,4-diol (R09737, EC 2.1.1.201). Catalysed by demethylmenaquinone methyltransferase / 2-methoxy-6-polyprenyl-1,4-benzoquinol methylase: H4J02_12495.
  D-Xylulose <=> D-Xylulose 5-phosphate. ATP + D-Xylulose <=> ADP + D-Xylulose 5-phosphate (R01639, EC 2.7.1.17). Catalysed by xylulokinase: xylB (H4J02_12030).
  L-Aspartate 4-semialdehyde <=> L-Homoserine. L-Homoserine + NAD+ <=> L-Aspartate 4-semialdehyde + NADH + H+ (R01773, EC 1.1.1.3). Catalysed by homoserine dehydrogenase: H4J02_05790.
  L-Aspartate 4-semialdehyde <=> L-Homoserine. L-Homoserine + NADP+ <=> L-Aspartate 4-semialdehyde + NADPH + H+ (R01775, EC 1.1.1.3). Catalysed by homoserine dehydrogenase: H4J02_05790.
  L-Homoserine <=> O-Succinyl-L-homoserine. Succinyl-CoA + L-Homoserine <=> CoA + O-Succinyl-L-homoserine (R01777, EC 2.3.1.46). Catalysed by homoserine O-acetyltransferase/O-succinyltransferase: H4J02_05605.
  3-Oxoadipyl-CoA <=> Succinyl-CoA. Succinyl-CoA + Acetyl-CoA <=> CoA + 3-Oxoadipyl-CoA (R00829, EC 2.3.1.16). Catalysed by acetyl-CoA acyltransferase: H4J02_07745.
  Nicotinate D-ribonucleotide <=> Deamino-NAD+. ATP + Nicotinate D-ribonucleotide <=> Diphosphate + Deamino-NAD+ (R03005, EC 2.7.7.18). Catalysed by nicotinate-nucleotide adenylyltransferase: H4J02_09500.
  (Z)-But-2-ene-1,2,3-tricarboxylate <=> (2S,3R)-3-Hydroxybutane-1,2,3-tricarboxylate. (2S,3R)-3-Hydroxybutane-1,2,3-tricarboxylate <=> (Z)-But-2-ene-1,2,3-tricarboxylate + H2O (R04425, EC 4.2.1.99). Catalysed by aconitate hydratase A / 2-methylisocitrate dehydratase: H4J02_07770.
  (2S,3R)-3-Hydroxybutane-1,2,3-tricarboxylate <=> Succinate. (2S,3R)-3-Hydroxybutane-1,2,3-tricarboxylate <=> Pyruvate + Succinate (R00409, EC 4.1.3.30). Catalysed by isocitrate/methylisocitrate lyase: aceA; methylisocitrate lyase: prpB (H4J02_05465).
  L-Leucine <=> 4-Methyl-2-oxopentanoate. L-Leucine + 2-Oxoglutarate <=> 4-Methyl-2-oxopentanoate + L-Glutamate (R01090, EC 2.6.1.42). Catalysed by branched-chain amino acid aminotransferase: H4J02_10850.
  [Dihydrolipoyllysine-residue (2-methylpropanoyl)transferase] S-(3-methylbutanoyl)dihydrolipoyllysine <=> 3-Methylbutanoyl-CoA + Enzyme N6-(dihydrolipoyl)lysine. 3-Methylbutanoyl-CoA + Enzyme N6-(dihydrolipoyl)lysine <=> CoA + [Dihydrolipoyllysine-residue (2-methylpropanoyl)transferase] S-(3-methylbutanoyl)dihydrolipoyllysine (R04097, EC 2.3.1.168). Catalysed by 2-oxoisovalerate dehydrogenase E2 component (dihydrolipoyl transacylase): H4J02_13665.
  Enzyme N6-(dihydrolipoyl)lysine <=> Enzyme N6-(lipoyl)lysine. Enzyme N6-(dihydrolipoyl)lysine + NAD+ <=> Enzyme N6-(lipoyl)lysine + NADH + H+ (R07618, EC 1.8.1.4). Catalysed by dihydrolipoyl dehydrogenase: lpdA.
  2-C-Methyl-D-erythritol 2,4-cyclodiphosphate <=> 1-Hydroxy-2-methyl-2-butenyl 4-diphosphate. 2-C-Methyl-D-erythritol 2,4-cyclodiphosphate + 2 Reduced ferredoxin <=> 1-Hydroxy-2-methyl-2-butenyl 4-diphosphate + H2O + 2 Oxidized ferredoxin (R08689, EC 1.17.7.1). Catalysed by (E)-4-hydroxy-3-methylbut-2-enyl-diphosphate synthase: ispG (H4J02_06070).
  2-C-Methyl-D-erythritol 2,4-cyclodiphosphate <=> 1-Hydroxy-2-methyl-2-butenyl 4-diphosphate. 1-Hydroxy-2-methyl-2-butenyl 4-diphosphate + H2O + Oxidized flavodoxin <=> 2-C-Methyl-D-erythritol 2,4-cyclodiphosphate + Reduced flavodoxin (R10859, EC 1.17.7.3). Catalysed by (E)-4-hydroxy-3-methylbut-2-enyl-diphosphate synthase: ispG.
  3-Methyl-2-oxobutanoic acid <=> 2-Dehydropantoate. 5,10-Methylenetetrahydrofolate + 3-Methyl-2-oxobutanoic acid + H2O <=> Tetrahydrofolate + 2-Dehydropantoate (R01226, EC 2.1.2.11). Catalysed by 3-methyl-2-oxobutanoate hydroxymethyltransferase: panB (H4J02_07945).
  Pantetheine 4'-phosphate <=> Dephospho-CoA. ATP + Pantetheine 4'-phosphate <=> Diphosphate + Dephospho-CoA (R03035, EC 2.7.7.3). Catalysed by pantetheine-phosphate adenylyltransferase: coaD (H4J02_03790).
  Phosphoenolpyruvate + D-Erythrose 4-phosphate <=> 2-Dehydro-3-deoxy-D-arabino-heptonate 7-phosphate. Phosphoenolpyruvate + D-Erythrose 4-phosphate + H2O <=> 2-Dehydro-3-deoxy-D-arabino-heptonate 7-phosphate + Orthophosphate (R01826, EC 2.5.1.54). Catalysed by 3-deoxy-7-phosphoheptulonate synthase: H4J02_08235.
  Shikimate 3-phosphate <=> 5-O-(1-Carboxyvinyl)-3-phosphoshikimate. Phosphoenolpyruvate + Shikimate 3-phosphate <=> Orthophosphate + 5-O-(1-Carboxyvinyl)-3-phosphoshikimate (R03460, EC 2.5.1.19). Catalysed by 3-phosphoshikimate 1-carboxyvinyltransferase: aroA (H4J02_05510).
  5-O-(1-Carboxyvinyl)-3-phosphoshikimate <=> Chorismate. 5-O-(1-Carboxyvinyl)-3-phosphoshikimate <=> Chorismate + Orthophosphate (R01714, EC 4.2.3.5). Catalysed by chorismate synthase: aroC (H4J02_07545).
  Acetate <=> Acetyl-CoA. ATP + Acetate + CoA <=> AMP + Diphosphate + Acetyl-CoA (R00235, EC 6.2.1.1). Catalysed by acetyl-CoA synthetase: acs (H4J02_11725), acs (H4J02_13490).
  IMP <=> Inosine. IMP + H2O <=> Inosine + Orthophosphate (R01126, EC 3.1.3.5). Catalysed by 5'-nucleotidase: H4J02_00480.
  AMP <=> Adenosine. AMP + H2O <=> Adenosine + Orthophosphate (R00183, EC 3.1.3.5). Catalysed by 5'-nucleotidase: H4J02_00480.
  Thiamin monophosphate <=> Thiamine. Thiamin monophosphate + H2O <=> Thiamine + Orthophosphate (R02135, EC 3.1.3.100). Catalysed by ribosome biogenesis GTPase / thiamine phosphate phosphatase: rsgA (H4J02_05505).
  2-trans,6-trans-Farnesal <=> Farnesoic acid. 2-trans,6-trans-Farnesal + NAD+ + H2O <=> Farnesoic acid + NADH + H+ (R08146, EC 1.2.1.3). Catalysed by aldehyde dehydrogenase (NAD+): H4J02_06205.
  5,6-Dihydrouracil <=> 3-Ureidopropionate. 5,6-Dihydrouracil + H2O <=> 3-Ureidopropionate (R02269, EC 3.5.2.2). Catalysed by dihydropyrimidinase: hydA (H4J02_03975).
  (R)-5,6-Dihydrothymine <=> (R)-3-Ureidoisobutyrate. (R)-5,6-Dihydrothymine + H2O <=> (R)-3-Ureidoisobutyrate (R03055, EC 3.5.2.2). Catalysed by dihydropyrimidinase: hydA.
  Urocanate <=> 4-Imidazolone-5-propanoate. 4-Imidazolone-5-propanoate <=> Urocanate + H2O (R02914, EC 4.2.1.49). Catalysed by urocanate hydratase: hutU (H4J02_09985).
  Very-long-chain acyl-CoA <=> Very-long-chain alpha-carboxyacyl-CoA. ATP + Very-long-chain acyl-CoA + HCO3- <=> ADP + Orthophosphate + Very-long-chain alpha-carboxyacyl-CoA (R13256, EC 6.4.1.-). Catalysed by propionyl-CoA/long-chain acyl-CoA carboxylase carboxyl transferase subunit: H4J02_11430.
  N-(5-Phospho-D-ribosyl)anthranilate <=> 1-(2-Carboxyphenylamino)-1-deoxy-D-ribulose 5-phosphate (R03509, EC 5.3.1.24). Catalysed by phosphoribosyl isomerase A: priA.
  1-(2-Carboxyphenylamino)-1-deoxy-D-ribulose 5-phosphate <=> Indoleglycerol phosphate. 1-(2-Carboxyphenylamino)-1-deoxy-D-ribulose 5-phosphate <=> Indoleglycerol phosphate + CO2 + H2O (R03508, EC 4.1.1.48). Catalysed by indole-3-glycerol phosphate synthase: trpC (H4J02_07380).
  Sedoheptulose 7-phosphate <=> D-glycero-beta-D-manno-Heptose 7-phosphate (R05645, EC 5.3.1.28). Catalysed by D-sedoheptulose 7-phosphate isomerase: H4J02_01315.
  Iminoaspartate <=> Quinolinate. Quinolinate + 2 H2O + Orthophosphate <=> Iminoaspartate + Glycerone phosphate (R04292, EC 2.5.1.72). Catalysed by quinolinate synthase: nadA (H4J02_06405).
  Acetyl-CoA + Malonyl-[acyl-carrier protein] <=> Acetoacetyl-[acp]. Acetyl-CoA + Malonyl-[acyl-carrier protein] <=> Acetoacetyl-[acp] + CoA + CO2 (R10707, EC 2.3.1.180). Catalysed by 3-oxoacyl-[acyl-carrier-protein] synthase III: H4J02_08035.
  3-Aminopropanal <=> beta-Alanine. 3-Aminopropanal + NAD+ + H2O <=> beta-Alanine + NADH + H+ (R00904, EC 1.2.1.3). Catalysed by aldehyde dehydrogenase (NAD+): H4J02_06205.
  Decaprenol phosphate + UDP-N-acetyl-D-glucosamine <=> GlcNAc-pyrophosphoryldecaprenol. UDP-N-acetyl-D-glucosamine + Decaprenol phosphate <=> UMP + GlcNAc-pyrophosphoryldecaprenol (R12075, EC 2.7.8.35). Catalysed by UDP-GlcNAc:undecaprenyl-phosphate/decaprenyl-phosphate GlcNAc-1-phosphate transferase: H4J02_05830.
  L-Serine + L-Homocysteine <=> L-Cystathionine. L-Serine + L-Homocysteine <=> L-Cystathionine + H2O (R01290, EC 4.2.1.22). Catalysed by cystathionine beta-synthase: H4J02_12060.
  UDP <=> UTP. ATP + UDP <=> ADP + UTP (R00156, EC 2.7.4.6). Catalysed by nucleoside-diphosphate kinase: ndk.
  CTP <=> CDP. ATP + CDP <=> ADP + CTP (R00570, EC 2.7.4.6). Catalysed by nucleoside-diphosphate kinase: ndk.
  N4-Acetylaminobutanal <=> 4-Acetamidobutanoate. N4-Acetylaminobutanal + NAD+ + H2O <=> 4-Acetamidobutanoate + NADH + H+ (R05050, EC 1.2.1.3). Catalysed by aldehyde dehydrogenase (NAD+): H4J02_06205.
  (R)-2-Methylmalate <=> 2-Methylmaleate. (R)-2-Methylmalate <=> 2-Methylmaleate + H2O (R03896, EC 4.2.1.35). Catalysed by 3-isopropylmalate/(R)-2-methylmalate dehydratase large subunit: leuC; 3-isopropylmalate/(R)-2-methylmalate dehydratase small subunit: leuD.
  2-Methylmaleate <=> D-erythro-3-Methylmalate. 2-Methylmaleate + H2O <=> D-erythro-3-Methylmalate (R03898, EC 4.2.1.35). Catalysed by 3-isopropylmalate/(R)-2-methylmalate dehydratase large subunit: leuC; 3-isopropylmalate/(R)-2-methylmalate dehydratase small subunit: leuD.
  2,5-Dioxopentanoate <=> 2-Oxoglutarate. 2,5-Dioxopentanoate + NADP+ + H2O <=> 2-Oxoglutarate + NADPH + H+ (R00264, EC 1.2.1.3). Catalysed by aldehyde dehydrogenase (NAD+): H4J02_06205.
  GMP <=> Guanosine. GMP + H2O <=> Guanosine + Orthophosphate (R01227, EC 3.1.3.5). Catalysed by 5'-nucleotidase: H4J02_00480.
  Sedoheptulose 7-phosphate <=> D-glycero-alpha-D-manno-Heptose 7-phosphate (R09769, EC 5.3.1.28). Catalysed by D-sedoheptulose 7-phosphate isomerase: H4J02_01315.
  Prephenate <=> Phenylpyruvate. Prephenate <=> Phenylpyruvate + H2O + CO2 (R01373, EC 4.2.1.51). Catalysed by prephenate dehydratase: pheA (H4J02_13205).
  4-Aminobutanoate <=> Succinate semialdehyde. 4-Aminobutanoate + 2-Oxoglutarate <=> Succinate semialdehyde + L-Glutamate (R01648, EC 2.6.1.19). Catalysed by 4-aminobutyrate aminotransferase / (S)-3-amino-2-methylpropionate transaminase / 5-aminovalerate transaminase: gabT.
  Isocitrate <=> Citrate. Citrate <=> Isocitrate (R01324, EC 4.2.1.3). Catalysed by aconitate hydratase A / 2-methylisocitrate dehydratase: H4J02_07770.
  L-Arogenate <=> L-Phenylalanine. L-Arogenate <=> L-Phenylalanine + H2O + CO2 (R00691, EC 4.2.1.51). Catalysed by prephenate dehydratase: pheA.
  Nitrite <=> Ammonia. Ammonia + 3 NAD+ + 2 H2O <=> Nitrite + 3 NADH + 3 H+ (R00787, EC 1.7.1.15). Catalysed by nitrite reductase (NADH) large subunit: nirB (H4J02_04145).
